Fatty acid synthesis in Streptococcus mutans TCI 196
Subsystem of AGORA2 Streptococcus mutans TCI 196, a genome-scale metabolic model of Streptococcus mutans TCI 196, version 2.01. It holds 108 reactions and 6 genes.

reaction | equation | compartment | EC | gene rule | PMID
10-methyl-undecanoyl-ACPmalonyl-[acyl-carrier-protein] C-acyltransferase (decarboxylating) | 10-methyl-undecanoyl-ACP + proton + Malonyl-[acyl-carrier protein] => 12-methyl-3-oxo-tridecanoyl-ACP + acyl carrier protein + Carbon dioxide | cytosol | 2.3.1.41 | K9M_RS0107760 and K9M_RS0107785 | -
12-methyl-3-oxo-tridecanoyl-ACPNADP+ oxidoreductase | 12-methyl-3-oxo-tridecanoyl-ACP + proton + Nicotinamide adenine dinucleotide phosphate - reduced <=> 12-methyl-3-hydroxy-tridecanoyl-ACP + Nicotinamide adenine dinucleotide phosphate | cytosol | 1.1.1.100 | K9M_RS0107765 | -
12-methyl-tridecanoyl-ACPmalonyl-[acyl-carrier-protein] C-acyltransferase (decarboxylating) | 12-methyl-tridecanoyl-ACP + proton + Malonyl-[acyl-carrier protein] => 14-methyl-3-oxo-pentadecanoyl-ACP + acyl carrier protein + Carbon dioxide | cytosol | 2.3.1.41 | K9M_RS0107785 and K9M_RS0107760 | -
14-methyl-3-oxo-pentadecanoyl-ACPNADP+ oxidoreductase | 14-methyl-3-oxo-pentadecanoyl-ACP + proton + Nicotinamide adenine dinucleotide phosphate - reduced <=> 14-methyl-3-hydroxy-pentadecanoyl-ACP + Nicotinamide adenine dinucleotide phosphate | cytosol | 1.1.1.100 | K9M_RS0107765 | -
2-methylpropionyl-ACPmalonyl-[acyl-carrier-protein] C-acyltransferase (decarboxylating) | 2-methylpropionyl-ACP,isobutyryl-ACP + proton + Malonyl-[acyl-carrier protein] => 4-methyl-3-oxo-pentanoyl-ACP + acyl carrier protein + Carbon dioxide | cytosol | 2.3.1.41 | K9M_RS0107760 and K9M_RS0107785 | -
4-methyl-3-oxo-pentanoyl-ACPNADP+ oxidoreductase | 4-methyl-3-oxo-pentanoyl-ACP + proton + Nicotinamide adenine dinucleotide phosphate - reduced <=> 4-methyl-3-hydroxy-pentanoyl-ACP + Nicotinamide adenine dinucleotide phosphate | cytosol | 1.1.1.100 | K9M_RS0107765 | -
3-methylbutanoyl-ACPmalonyl-[acyl-carrier-protein] C-acyltransferase (decarboxylating) | 3-methylbutanoyl-ACP,isovaleryl-ACP + proton + Malonyl-[acyl-carrier protein] => 5-methyl-3-oxo-hexanoyl-ACP + acyl carrier protein + Carbon dioxide | cytosol | 2.3.1.41 | K9M_RS0107760 and K9M_RS0107785 | -
5-methyl-3-oxo-hexanoyl-ACPNADP+ oxidoreductase | 5-methyl-3-oxo-hexanoyl-ACP + proton + Nicotinamide adenine dinucleotide phosphate - reduced <=> 5-methyl-3-hydroxy-hexanoyl-ACP + Nicotinamide adenine dinucleotide phosphate | cytosol | 1.1.1.100 | K9M_RS0107765 | -
5-methyl-3-hydroxy-hexanoyl-ACP hydro-lyase | 5-methyl-3-hydroxy-hexanoyl-ACP => 5-methyl-trans-hex-2-enoyl-ACP + Water | cytosol | 4.2.1.59 | - | -
5-methyl-trans-hex-2-enoyl-ACPNAD+ oxidoreductase (A-specific) | 5-methyl-trans-hex-2-enoyl-ACP + proton + Nicotinamide adenine dinucleotide - reduced => 5-methyl-hexanoyl-ACP + Nicotinamide adenine dinucleotide | cytosol | 1.3.1.9 | - | -
5-methyl-hexanoyl-ACPmalonyl-[acyl-carrier-protein] C-acyltransferase (decarboxylating) | 5-methyl-hexanoyl-ACP + proton + Malonyl-[acyl-carrier protein] => 7-methyl-3-oxo-octanoyl-ACP + acyl carrier protein + Carbon dioxide | cytosol | 2.3.1.41 | K9M_RS0107785 and K9M_RS0107760 | -
7-methyl-3-oxo-octanoyl-ACPNADP+ oxidoreductase | 7-methyl-3-oxo-octanoyl-ACP + proton + Nicotinamide adenine dinucleotide phosphate - reduced <=> 7-methyl-3-hydroxy-octanoyl-ACP + Nicotinamide adenine dinucleotide phosphate | cytosol | 1.1.1.100 | K9M_RS0107765 | -
7-methyl-3-hydroxy-octanoyl-ACP hydro-lyase | 7-methyl-3-hydroxy-octanoyl-ACP => 7-methyl-trans-oct-2-enoyl-ACP + Water | cytosol | 4.2.1.59 | - | -
7-methyl-trans-oct-2-enoyl-ACPNAD+ oxidoreductase (A-specific) | 7-methyl-trans-oct-2-enoyl-ACP + proton + Nicotinamide adenine dinucleotide - reduced => 7-methyl-octanoyl-ACP + Nicotinamide adenine dinucleotide | cytosol | 1.3.1.9 | - | -
7-methyl-octanoyl-ACPmalonyl-[acyl-carrier-protein] C-acyltransferase (decarboxylating) | 7-methyl-octanoyl-ACP + proton + Malonyl-[acyl-carrier protein] => 9-methyl-3-oxo-decanoyl-ACP + acyl carrier protein + Carbon dioxide | cytosol | 2.3.1.41 | K9M_RS0107760 and K9M_RS0107785 | -
9-methyl-3-oxo-decanoyl-ACPNADP+ oxidoreductase | 9-methyl-3-oxo-decanoyl-ACP + proton + Nicotinamide adenine dinucleotide phosphate - reduced <=> 9-methyl-3-hydroxy-decanoyl-ACP + Nicotinamide adenine dinucleotide phosphate | cytosol | 1.1.1.100 | K9M_RS0107765 | -
9-methyl-3-hydroxy-decanoyl-ACP hydro-lyase | 9-methyl-3-hydroxy-decanoyl-ACP => 9-methyl-trans-dec-2-enoyl-ACP + Water | cytosol | 4.2.1.59 | - | -
9-methyl-trans-dec-2-enoyl-ACPNAD+ oxidoreductase (A-specific) | 9-methyl-trans-dec-2-enoyl-ACP + proton + Nicotinamide adenine dinucleotide - reduced => 9-methyl-decanoyl-ACP + Nicotinamide adenine dinucleotide | cytosol | 1.3.1.9 | - | -
9-methyl-decanoyl-ACPmalonyl-[acyl-carrier-protein] C-acyltransferase (decarboxylating) | 9-methyl-decanoyl-ACP + proton + Malonyl-[acyl-carrier protein] => 11-methyl-3-oxo-dodecanoyl-ACP + acyl carrier protein + Carbon dioxide | cytosol | 2.3.1.41 | K9M_RS0107760 and K9M_RS0107785 | -
11-methyl-3-oxo-dodecanoyl-ACPNADP+ oxidoreductase | 11-methyl-3-oxo-dodecanoyl-ACP + proton + Nicotinamide adenine dinucleotide phosphate - reduced <=> 11-methyl-3-hydroxy-dodecanoyl-ACP + Nicotinamide adenine dinucleotide phosphate | cytosol | 1.1.1.100 | K9M_RS0107765 | -
11-methyl-3-hydroxy-dodecanoyl-ACP hydro-lyase | 11-methyl-3-hydroxy-dodecanoyl-ACP => 11-methyl-trans-dodec-2-enoyl-ACP + Water | cytosol | 4.2.1.59 | - | -
11-methyl-trans-dodec-2-enoyl-ACPNAD+ oxidoreductase (A-specific) | 11-methyl-trans-dodec-2-enoyl-ACP + proton + Nicotinamide adenine dinucleotide - reduced => 11-methyl-dodecanoyl-ACP + Nicotinamide adenine dinucleotide | cytosol | 1.3.1.9 | - | -
11-methyl-dodecanoyl-ACPmalonyl-[acyl-carrier-protein] C-acyltransferase (decarboxylating) | 11-methyl-dodecanoyl-ACP + proton + Malonyl-[acyl-carrier protein] => 13-methyl-3-oxo-tetra-decanoyl-ACP + acyl carrier protein + Carbon dioxide | cytosol | 2.3.1.41 | K9M_RS0107785 and K9M_RS0107760 | -
13-methyl-3-oxo-tetra-decanoyl-ACPNADP+ oxidoreductase | 13-methyl-3-oxo-tetra-decanoyl-ACP + proton + Nicotinamide adenine dinucleotide phosphate - reduced <=> 13-methyl-3-hydroxy-tetra-decanoyl-ACP + Nicotinamide adenine dinucleotide phosphate | cytosol | 1.1.1.100 | K9M_RS0107765 | -
13-methyl-3-hydroxy-tetra-decanoyl-ACP hydro-lyase | 13-methyl-3-hydroxy-tetra-decanoyl-ACP => 13-methyl-trans-tetra-dec-2-enoyl-ACP + Water | cytosol | 4.2.1.59 | - | -
13-methyl-trans-tetra-dec-2-enoyl-ACPNAD+ oxidoreductase (A-specific) | 13-methyl-trans-tetra-dec-2-enoyl-ACP + proton + Nicotinamide adenine dinucleotide - reduced => 13-methyl-tetra-decanoyl-ACP + Nicotinamide adenine dinucleotide | cytosol | 1.3.1.9 | - | -
13-methyl-tetra-decanoyl-ACPmalonyl-[acyl-carrier-protein] C-acyltransferase (decarboxylating) | 13-methyl-tetra-decanoyl-ACP + proton + Malonyl-[acyl-carrier protein] => 15-methyl-3-oxo-hexa-decanoyl-ACP + acyl carrier protein + Carbon dioxide | cytosol | 2.3.1.41 | K9M_RS0107760 and K9M_RS0107785 | -
15-methyl-3-oxo-hexa-decanoyl-ACPNADP+ oxidoreductase | 15-methyl-3-oxo-hexa-decanoyl-ACP + proton + Nicotinamide adenine dinucleotide phosphate - reduced <=> 15-methyl-3-hydroxy-hexa-decanoyl-ACP + Nicotinamide adenine dinucleotide phosphate | cytosol | 1.1.1.100 | K9M_RS0107765 | -
15-methyl-3-hydroxy-hexa-decanoyl-ACP hydro-lyase | 15-methyl-3-hydroxy-hexa-decanoyl-ACP => 15-methyl-trans-hexa-dec-2-enoyl-ACP + Water | cytosol | 4.2.1.59 | - | -
15-methyl-trans-hexa-dec-2-enoyl-ACPNAD+ oxidoreductase (A-specific) | 15-methyl-trans-hexa-dec-2-enoyl-ACP + proton + Nicotinamide adenine dinucleotide - reduced => 15-methyl-hexa-decanoyl-ACP + Nicotinamide adenine dinucleotide | cytosol | 1.3.1.9 | - | -
4-methyl-3-oxo-hexanoyl-ACPmalonyl-[acyl-carrier-protein] C-acyltransferase (decarboxylating) | 2-methylbutanoyl-ACP,2-methylbutyryl-ACP + proton + Malonyl-[acyl-carrier protein] => 4-methyl-3-oxo-hexanoyl-ACP + acyl carrier protein + Carbon dioxide | cytosol | 2.3.1.41 | K9M_RS0107785 and K9M_RS0107760 | -
4-methyl-3-oxo-hexanoyl-ACPNADP+ oxidoreductase | 4-methyl-3-oxo-hexanoyl-ACP + proton + Nicotinamide adenine dinucleotide phosphate - reduced <=> 4-methyl-3-hydroxy-hexanoyl-ACP + Nicotinamide adenine dinucleotide phosphate | cytosol | 1.1.1.100 | K9M_RS0107765 | -
4-methyl-3-hydroxy-hexanoyl-ACP hydro-lyase | 4-methyl-3-hydroxy-hexanoyl-ACP => 4-methyl-trans-hex-2-enoyl-ACP + Water | cytosol | 4.2.1.59 | - | -
4-methyl-trans-hex-2-enoyl-ACPNAD+ oxidoreductase (A-specific) | 4-methyl-trans-hex-2-enoyl-ACP + proton + Nicotinamide adenine dinucleotide - reduced => 4-methyl-hexanoyl-ACP + Nicotinamide adenine dinucleotide | cytosol | 1.3.1.9 | - | -
4-methyl-hexanoyl-ACPmalonyl-[acyl-carrier-protein] C-acyltransferase (decarboxylating) | 4-methyl-hexanoyl-ACP + proton + Malonyl-[acyl-carrier protein] => 6-methyl-3-oxo-octanoyl-ACP + acyl carrier protein + Carbon dioxide | cytosol | 2.3.1.41 | K9M_RS0107785 and K9M_RS0107760 | -
6-methyl-3-oxo-octanoyl-ACPNADP+ oxidoreductase | 6-methyl-3-oxo-octanoyl-ACP + proton + Nicotinamide adenine dinucleotide phosphate - reduced <=> 6-methyl-3-hydroxy-octanoyl-ACP + Nicotinamide adenine dinucleotide phosphate | cytosol | 1.1.1.100 | K9M_RS0107765 | -
6-methyl-3-hydroxy-octanoyl-ACP hydro-lyase | 6-methyl-3-hydroxy-octanoyl-ACP => 6-methyl-trans-oct-2-enoyl-ACP + Water | cytosol | 4.2.1.59 | - | -
6-methyl-trans-oct-2-enoyl-ACPNAD+ oxidoreductase (A-specific) | 6-methyl-trans-oct-2-enoyl-ACP + proton + Nicotinamide adenine dinucleotide - reduced => 6-methyl-octanoyl-ACP + Nicotinamide adenine dinucleotide | cytosol | 1.3.1.9 | - | -
6-methyl-octanoyl-ACPmalonyl-[acyl-carrier-protein] C-acyltransferase (decarboxylating) | 6-methyl-octanoyl-ACP + proton + Malonyl-[acyl-carrier protein] => 8-methyl-3-oxo-decanoyl-ACP + acyl carrier protein + Carbon dioxide | cytosol | 2.3.1.41 | K9M_RS0107785 and K9M_RS0107760 | -
8-methyl-3-oxo-decanoyl-ACPNADP+ oxidoreductase | 8-methyl-3-oxo-decanoyl-ACP + proton + Nicotinamide adenine dinucleotide phosphate - reduced <=> 8-methyl-3-hydroxy-decanoyl-ACP + Nicotinamide adenine dinucleotide phosphate | cytosol | 1.1.1.100 | K9M_RS0107765 | -
8-methyl-3-hydroxy-decanoyl-ACP hydro-lyase | 8-methyl-3-hydroxy-decanoyl-ACP => 8-methyl-trans-dec-2-enoyl-ACP + Water | cytosol | 4.2.1.59 | - | -
8-methyl-trans-dec-2-enoyl-ACPNAD+ oxidoreductase (A-specific) | 8-methyl-trans-dec-2-enoyl-ACP + proton + Nicotinamide adenine dinucleotide - reduced => 8-methyl-decanoyl-ACP + Nicotinamide adenine dinucleotide | cytosol | 1.3.1.9 | - | -
8-methyl-decanoyl-ACPmalonyl-[acyl-carrier-protein] C-acyltransferase (decarboxylating) | 8-methyl-decanoyl-ACP + proton + Malonyl-[acyl-carrier protein] => 10-methyl-3-oxo-dodecanoyl-ACP + acyl carrier protein + Carbon dioxide | cytosol | 2.3.1.41 | K9M_RS0107760 and K9M_RS0107785 | -
10-methyl-3-oxo-dodecanoyl-ACPNADP+ oxidoreductase | 10-methyl-3-oxo-dodecanoyl-ACP + proton + Nicotinamide adenine dinucleotide phosphate - reduced <=> 10-methyl-3-hydroxy-dodecanoyl-ACP + Nicotinamide adenine dinucleotide phosphate | cytosol | 1.1.1.100 | K9M_RS0107765 | -
10-methyl-3-hydroxy-dodecanoyl-ACP hydro-lyase | 10-methyl-3-hydroxy-dodecanoyl-ACP => 10-methyl-trans-dodec-2-enoyl-ACP + Water | cytosol | 4.2.1.59 | - | -
10-methyl-trans-dodec-2-enoyl-ACPNAD+ oxidoreductase (A-specific) | 10-methyl-trans-dodec-2-enoyl-ACP + proton + Nicotinamide adenine dinucleotide - reduced => 10-methyl-dodecanoyl-ACP + Nicotinamide adenine dinucleotide | cytosol | 1.3.1.9 | - | -
10-methyl-dodecanoyl-ACPmalonyl-[acyl-carrier-protein] C-acyltransferase (decarboxylating) | 10-methyl-dodecanoyl-ACP + proton + Malonyl-[acyl-carrier protein] => 12-methyl-3-oxo-tetra-decanoyl-ACP + acyl carrier protein + Carbon dioxide | cytosol | 2.3.1.41 | K9M_RS0107760 and K9M_RS0107785 | -
12-methyl-3-oxo-tetra-decanoyl-ACPNADP+ oxidoreductase | 12-methyl-3-oxo-tetra-decanoyl-ACP + proton + Nicotinamide adenine dinucleotide phosphate - reduced <=> 12-methyl-3-hydroxy-tetra-decanoyl-ACP + Nicotinamide adenine dinucleotide phosphate | cytosol | 1.1.1.100 | K9M_RS0107765 | -
12-methyl-3-hydroxy-tetra-decanoyl-ACP hydro-lyase | 12-methyl-3-hydroxy-tetra-decanoyl-ACP => 12-methyl-trans-tetra-dec-2-enoyl-ACP + Water | cytosol | 4.2.1.59 | - | -
12-methyl-trans-tetra-dec-2-enoyl-ACPNAD+ oxidoreductase (A-specific) | 12-methyl-trans-tetra-dec-2-enoyl-ACP + proton + Nicotinamide adenine dinucleotide - reduced => 12-methyl-tetra-decanoyl-ACP + Nicotinamide adenine dinucleotide | cytosol | 1.3.1.9 | - | -
12-methyl-tetra-decanoyl-ACPmalonyl-[acyl-carrier-protein] C-acyltransferase (decarboxylating) | 12-methyl-tetra-decanoyl-ACP + proton + Malonyl-[acyl-carrier protein] => 14-methyl-3-oxo-hexa-decanoyl-ACP + acyl carrier protein + Carbon dioxide | cytosol | 2.3.1.41 | K9M_RS0107785 and K9M_RS0107760 | -
14-methyl-3-oxo-hexa-decanoyl-ACPNADP+ oxidoreductase | 14-methyl-3-oxo-hexa-decanoyl-ACP + proton + Nicotinamide adenine dinucleotide phosphate - reduced <=> 14-methyl-3-hydroxy-hexa-decanoyl-ACP + Nicotinamide adenine dinucleotide phosphate | cytosol | 1.1.1.100 | K9M_RS0107765 | -
14-methyl-3-hydroxy-hexa-decanoyl-ACP hydro-lyase | 14-methyl-3-hydroxy-hexa-decanoyl-ACP => 14-methyl-trans-hexa-dec-2-enoyl-ACP + Water | cytosol | 4.2.1.59 | - | -
14-methyl-trans-hexa-dec-2-enoyl-ACPNAD+ oxidoreductase (A-specific) | 14-methyl-trans-hexa-dec-2-enoyl-ACP + proton + Nicotinamide adenine dinucleotide - reduced => 14-methyl-hexa-decanoyl-ACP + Nicotinamide adenine dinucleotide | cytosol | 1.3.1.9 | - | -
4-methyl-pentanoyl-ACPmalonyl-[acyl-carrier-protein] C-acyltransferase (decarboxylating) | 4-methyl-pentanoyl-ACP + proton + Malonyl-[acyl-carrier protein] => 6-methyl-3-oxo-heptanoyl-ACP + acyl carrier protein + Carbon dioxide | cytosol | 2.3.1.41 | K9M_RS0107785 and K9M_RS0107760 | -
6-methyl-3-oxo-heptanoyl-ACPNADP+ oxidoreductase | 6-methyl-3-oxo-heptanoyl-ACP + proton + Nicotinamide adenine dinucleotide phosphate - reduced <=> 6-methyl-3-hydroxy-heptanoyl-ACP + Nicotinamide adenine dinucleotide phosphate | cytosol | 1.1.1.100 | K9M_RS0107765 | -
6-methyl-heptanoyl-ACPmalonyl-[acyl-carrier-protein] C-acyltransferase (decarboxylating) | 6-methyl-heptanoyl-ACP + proton + Malonyl-[acyl-carrier protein] => 8-methyl-3-oxo-nonanoyl-ACP + acyl carrier protein + Carbon dioxide | cytosol | 2.3.1.41 | K9M_RS0107760 and K9M_RS0107785 | -
8-methyl-3-oxo-nonanoyl-ACPNADP+ oxidoreductase | 8-methyl-3-oxo-nonanoyl-ACP + proton + Nicotinamide adenine dinucleotide phosphate - reduced <=> 8-methyl-3-hydroxy-nonanoyl-ACP + Nicotinamide adenine dinucleotide phosphate | cytosol | 1.1.1.100 | K9M_RS0107765 | -
8-methyl-nonanoyl-ACPmalonyl-[acyl-carrier-protein] C-acyltransferase (decarboxylating) | 8-methyl-nonanoyl-ACP + proton + Malonyl-[acyl-carrier protein] => 10-methyl-3-oxo-undecanoyl-ACP + acyl carrier protein + Carbon dioxide | cytosol | 2.3.1.41 | K9M_RS0107760 and K9M_RS0107785 | -
10-methyl-3-oxo-undecanoyl-ACPNADP+ oxidoreductase | 10-methyl-3-oxo-undecanoyl-ACP + proton + Nicotinamide adenine dinucleotide phosphate - reduced <=> 10-methyl-3-hydroxy-undecanoyl-ACP + Nicotinamide adenine dinucleotide phosphate | cytosol | 1.1.1.100 | K9M_RS0107765 | -
Fatty-Acid- Coenzyme A Ligase (Tetradecanoate) | ATP + Coenzyme A + tetradecanoate (n-C14:0) => AMP + Diphosphate + Tetradecanoyl-CoA (n-C14:0CoA) | cytosol | 6.2.1.3 | K9M_RS0106015 | -
C160 Fatty Acid Activation | ATP + Coenzyme A + Hexadecanoate (n-C16:0) => AMP + Palmitoyl-CoA (n-C16:0CoA) + Diphosphate | cytosol | 6.2.1.3 | K9M_RS0106015 | -
Fatty-Acid- Coenzyme A Ligase (Hexadecenoate) | ATP + Coenzyme A + Hexadecenoate (n-C16:1) <=> AMP + Hexadecenoyl-CoA (n-C16:1CoA) + Diphosphate | cytosol | - | K9M_RS0106015 | -
C180 Fatty Acid Activation | ATP + Coenzyme A + octadecanoate (n-C18:0) => AMP + Diphosphate + Stearoyl-CoA (n-C18:0CoA) | cytosol | 6.2.1.3 | K9M_RS0106015 | -
C181 Fatty Acid Activation | ATP + Coenzyme A + octadecenoate (n-C18:1) => AMP + Octadecenoyl-CoA (n-C18:1CoA) + Diphosphate | cytosol | 6.2.1.3 | K9M_RS0106015 | -
fatty-acid--CoA ligase (ANTEISO15) | ATP + Coenzyme A + Fatty acid (Anteiso-C15:0) <=> fa4coa,Anteiso-C15:0 CoA Anteisopentadecanoyl-CoA + AMP + Diphosphate | cytosol | 6.2.1.3 | K9M_RS0106015 | -
fatty-acid--CoA ligase (ANTEISO17) | ATP + Coenzyme A + Fatty acid (Anteiso-C17:0) <=> fa12coa,Anteiso-C17:0 CoA Anteisoheptadecanoyl-CoA + AMP + Diphosphate | cytosol | 6.2.1.3 | K9M_RS0106015 | -
fatty-acid--CoA ligase (ISO14) | ATP + Coenzyme A + Fatty acid (Iso-C14:0) <=> AMP + fa1coa,Iso-C14:0 CoA Isotetradecanoyl-CoA + Diphosphate | cytosol | 6.2.1.3 | K9M_RS0106015 | -
fatty-acid--CoA ligase (ISO15) | ATP + Coenzyme A + Fatty acid (Iso-C15:0) <=> AMP + fa3coa,Iso-C15:0 CoA Isopentadecanoyl-CoA + Diphosphate | cytosol | 6.2.1.3 | K9M_RS0106015 | -
fatty-acid--CoA ligase (ISO16) | ATP + Coenzyme A + Fatty acid (iso-C16:0) <=> AMP + fa6coa,Iso-C16:0 CoA Isohexadecanoyl-CoA + Diphosphate | cytosol | 6.2.1.3 | K9M_RS0106015 | -
fatty-acid--CoA ligase (ISO17) | ATP + Coenzyme A + Fatty acid (Iso-C17:0) <=> AMP + fa11coa, Iso-C17:0 CoA Isoheptadecanoyl-CoA + Diphosphate | cytosol | 6.2.1.3 | K9M_RS0106015 | -
beta-ketoacyl-ACP synthase | Acetyl-ACP + proton + Malonyl-[acyl-carrier protein] => acyl carrier protein + Acetoacetyl-ACP + Carbon dioxide | cytosol | 2.3.1.41 | K9M_RS0107760 and K9M_RS0107785 | -
3-oxoacyl-[acyl-carrier-protein] reductase (n-C4:0) | Acetoacetyl-ACP + proton + Nicotinamide adenine dinucleotide phosphate - reduced <=> (3R)-3-Hydroxyacyl-[acyl-carrier protein] + Nicotinamide adenine dinucleotide phosphate | cytosol | 1.1.1.100 | K9M_RS0107765 | -
3-hydroxyacyl-[acyl-carrier-protein] dehydratase (n-C4:0) | (3R)-3-Hydroxyacyl-[acyl-carrier protein] => But-2-enoyl-[acyl-carrier protein] + Water | cytosol | 4.2.1.59 | - | -
enoyl-[acyl-carrier-protein] reductase (NADH) (n-C4:0) | But-2-enoyl-[acyl-carrier protein] + proton + Nicotinamide adenine dinucleotide - reduced => Butyryl-ACP (n-C4:0ACP) + Nicotinamide adenine dinucleotide | cytosol | 1.3.1.9 | - | -
3-oxoacyl-[acyl-carrier-protein] synthase (n-C6:0) | Butyryl-ACP (n-C4:0ACP) + proton + Malonyl-[acyl-carrier protein] => 3-Oxohexanoyl-[acyl-carrier protein] + acyl carrier protein + Carbon dioxide | cytosol | 2.3.1.41 | K9M_RS0107760 and K9M_RS0107785 | -
3-oxoacyl-[acyl-carrier-protein] reductase (n-C6:0) | 3-Oxohexanoyl-[acyl-carrier protein] + proton + Nicotinamide adenine dinucleotide phosphate - reduced <=> (R)-3-Hydroxyhexanoyl-[acyl-carrier protein] + Nicotinamide adenine dinucleotide phosphate | cytosol | 1.1.1.100 | K9M_RS0107765 | -
3-hydroxyacyl-[acyl-carrier-protein] dehydratase (n-C6:0) | (R)-3-Hydroxyhexanoyl-[acyl-carrier protein] => Water + trans-Hex-2-enoyl-[acyl-carrier protein] | cytosol | 4.2.1.59 | - | -
enoyl-[acyl-carrier-protein] reductase (NADH) (n-C6:0) | proton + Nicotinamide adenine dinucleotide - reduced + trans-Hex-2-enoyl-[acyl-carrier protein] => Hexanoyl-ACP (n-C6:0ACP) + Nicotinamide adenine dinucleotide | cytosol | 1.3.1.9 | - | -
3-oxoacyl-[acyl-carrier-protein] synthase (n-C8:0) | proton + Hexanoyl-ACP (n-C6:0ACP) + Malonyl-[acyl-carrier protein] => 3-Oxooctanoyl-[acyl-carrier protein] + acyl carrier protein + Carbon dioxide | cytosol | 2.3.1.41 | K9M_RS0107760 and K9M_RS0107785 | -
3-oxoacyl-[acyl-carrier-protein] reductase (n-C8:0) | 3-Oxooctanoyl-[acyl-carrier protein] + proton + Nicotinamide adenine dinucleotide phosphate - reduced <=> (R)-3-Hydroxyoctanoyl-[acyl-carrier protein] + Nicotinamide adenine dinucleotide phosphate | cytosol | 1.1.1.100 | K9M_RS0107765 | -
3-hydroxyacyl-[acyl-carrier-protein] dehydratase (n-C8:0) | (R)-3-Hydroxyoctanoyl-[acyl-carrier protein] => Water + trans-Oct-2-enoyl-[acyl-carrier protein] | cytosol | 4.2.1.59 | - | -
enoyl-[acyl-carrier-protein] reductase (NADH) (n-C8:0) | proton + Nicotinamide adenine dinucleotide - reduced + trans-Oct-2-enoyl-[acyl-carrier protein] => Nicotinamide adenine dinucleotide + Octanoyl-ACP (n-C8:0ACP) | cytosol | 1.3.1.9 | - | -
3-oxoacyl-[acyl-carrier-protein] synthase (n-C10:0) | proton + Malonyl-[acyl-carrier protein] + Octanoyl-ACP (n-C8:0ACP) => 3-Oxodecanoyl-[acyl-carrier protein] + acyl carrier protein + Carbon dioxide | cytosol | 2.3.1.41 | K9M_RS0107760 and K9M_RS0107785 | -
3-oxoacyl-[acyl-carrier-protein] reductase (n-C10:0) | 3-Oxodecanoyl-[acyl-carrier protein] + proton + Nicotinamide adenine dinucleotide phosphate - reduced <=> (R)-3-Hydroxydecanoyl-[acyl-carrier protein] + Nicotinamide adenine dinucleotide phosphate | cytosol | 1.1.1.100 | K9M_RS0107765 | -
3-hydroxyacyl-[acyl-carrier-protein] dehydratase (n-C10:0) | (R)-3-Hydroxydecanoyl-[acyl-carrier protein] => Water + trans-Dec-2-enoyl-[acyl-carrier protein] | cytosol | 4.2.1.59 | - | -
enoyl-[acyl-carrier-protein] reductase (NADH) (n-C10:0) | proton + Nicotinamide adenine dinucleotide - reduced + trans-Dec-2-enoyl-[acyl-carrier protein] => Decanoyl-ACP (n-C10:0ACP) + Nicotinamide adenine dinucleotide | cytosol | 1.3.1.9 | - | -
3-oxoacyl-[acyl-carrier-protein] synthase (n-C12:0) | Decanoyl-ACP (n-C10:0ACP) + proton + Malonyl-[acyl-carrier protein] => 3-Oxododecanoyl-[acyl-carrier protein] + acyl carrier protein + Carbon dioxide | cytosol | 2.3.1.41 | K9M_RS0107760 and K9M_RS0107785 | -
3-oxoacyl-[acyl-carrier-protein] reductase (n-C12:0) | 3-Oxododecanoyl-[acyl-carrier protein] + proton + Nicotinamide adenine dinucleotide phosphate - reduced <=> (R)-3-Hydroxydodecanoyl-[acyl-carrier protein] + Nicotinamide adenine dinucleotide phosphate | cytosol | 1.1.1.100 | K9M_RS0107765 | -
3-hydroxyacyl-[acyl-carrier-protein] dehydratase (n-C12:0) | (R)-3-Hydroxydodecanoyl-[acyl-carrier protein] => Water + trans-Dodec-2-enoyl-[acyl-carrier protein] | cytosol | 4.2.1.59 | - | -
enoyl-[acyl-carrier-protein] reductase (NADH) (n-C12:0) | proton + Nicotinamide adenine dinucleotide - reduced + trans-Dodec-2-enoyl-[acyl-carrier protein] => Dodecanoyl-ACP (n-C12:0ACP) + Nicotinamide adenine dinucleotide | cytosol | 1.3.1.9 | - | -
3-oxoacyl-[acyl-carrier-protein] synthase (n-C14:0) | Dodecanoyl-ACP (n-C12:0ACP) + proton + Malonyl-[acyl-carrier protein] => 3-Oxotetradecanoyl-[acyl-carrier protein] + acyl carrier protein + Carbon dioxide | cytosol | 2.3.1.41 | K9M_RS0107760 and K9M_RS0107785 | -
3-oxoacyl-[acyl-carrier-protein] reductase (n-C14:0) | 3-Oxotetradecanoyl-[acyl-carrier protein] + proton + Nicotinamide adenine dinucleotide phosphate - reduced <=> (R)-3-Hydroxytetradecanoyl-[acyl-carrier protein] + Nicotinamide adenine dinucleotide phosphate | cytosol | 1.1.1.100 | K9M_RS0107765 | -
3-hydroxyacyl-[acyl-carrier-protein] dehydratase (n-C14:0) | (R)-3-Hydroxytetradecanoyl-[acyl-carrier protein] => Water + trans-Tetradec-2-enoyl-[acyl-carrier protein] | cytosol | 4.2.1.59 | - | -
enoyl-[acyl-carrier-protein] reductase (NADH) (n-C14:0) | proton + Nicotinamide adenine dinucleotide - reduced + trans-Tetradec-2-enoyl-[acyl-carrier protein] => Myristoyl-ACP (n-C14:0ACP) + Nicotinamide adenine dinucleotide | cytosol | 1.3.1.9 | - | -
3-oxoacyl-[acyl-carrier-protein] synthase (n-C16:0) | proton + Malonyl-[acyl-carrier protein] + Myristoyl-ACP (n-C14:0ACP) => 3-Oxohexadecanoyl-[acyl-carrier protein] + acyl carrier protein + Carbon dioxide | cytosol | 2.3.1.41 | K9M_RS0107785 and K9M_RS0107760 | -
3-oxoacyl-[acyl-carrier-protein] reductase (n-C16:0) | 3-Oxohexadecanoyl-[acyl-carrier protein] + proton + Nicotinamide adenine dinucleotide phosphate - reduced <=> R-3-hydroxypalmitoyl-[acyl-carrier protein] + Nicotinamide adenine dinucleotide phosphate | cytosol | 1.1.1.100 | K9M_RS0107765 | -
3-hydroxyacyl-[acyl-carrier-protein] dehydratase (n-C16:0) | R-3-hydroxypalmitoyl-[acyl-carrier protein] => Water + trans-Hexadec-2-enoyl-[acyl-carrier protein] | cytosol | 4.2.1.59 | - | -
enoyl-[acyl-carrier-protein] reductase (NADH) (n-C16:0) | proton + Nicotinamide adenine dinucleotide - reduced + trans-Hexadec-2-enoyl-[acyl-carrier protein] => Nicotinamide adenine dinucleotide + Palmitoyl-ACP (n-C16:0ACP) | cytosol | 1.3.1.9 | - | -
3-oxoacyl-[acyl-carrier-protein] synthase (n-C18:0) | proton + Malonyl-[acyl-carrier protein] + Palmitoyl-ACP (n-C16:0ACP) => 3-Oxooctadecanoyl-[acyl-carrier protein] + acyl carrier protein + Carbon dioxide | cytosol | 2.3.1.41 | K9M_RS0107760 and K9M_RS0107785 | -
3-oxoacyl-[acyl-carrier-protein] reductase (n-C18:0) | 3-Oxooctadecanoyl-[acyl-carrier protein] + proton + Nicotinamide adenine dinucleotide phosphate - reduced <=> (R)-3-Hydroxyoctadecanoyl-[acyl-carrier protein] + Nicotinamide adenine dinucleotide phosphate | cytosol | 1.1.1.100 | K9M_RS0107765 | -
3-hydroxyacyl-[acyl-carrier-protein] dehydratase (n-C18:0) | (R)-3-Hydroxyoctadecanoyl-[acyl-carrier protein] => Water + trans-octadec-2-enoyl-[acyl-carrier protein] | cytosol | 4.2.1.59 | - | -
enoyl-[acyl-carrier-protein] reductase (NADH) (n-C18:0) | proton + Nicotinamide adenine dinucleotide - reduced + trans-octadec-2-enoyl-[acyl-carrier protein] => Nicotinamide adenine dinucleotide + Octadecanoyl-ACP (n-C18:0ACP) | cytosol | 1.3.1.9 | - | -
Palmitoyl Coenzyme A Hydrolase | docosanoylcoa + Water <=> Coenzyme A + Behenic acid + proton | cytosol | - | K9M_RS0100535 or WP_002263487.1 | -
Palmitoyl Coenzyme A Hydrolase | Water + tetracosanoyl-CoA (n-C24:0CoA) <=> Coenzyme A + proton + lignocerate | cytosol | 3.1.2.2 | K9M_RS0100535 or WP_002263487.1 | -
RE3237 | Water + nervonyl coenzyme A <=> Coenzyme A + proton + nervonate | cytosol | - | WP_002263487.1 or K9M_RS0100535 | -
RE3238 | 11-cis-eicosenoyl-CoA + Water <=> Eicosenoic acid + Coenzyme A + proton | cytosol | - | WP_002263487.1 or K9M_RS0100535 | -
RE3239 | cis-13-docosenoyl-CoA + Water <=> Coenzyme A + docosenoic acid (C22:1) + proton | cytosol | - | K9M_RS0100535 or WP_002263487.1 | -